Phosphatidylethanolamine Biosynthesis PE(22:5(4Z,7Z,10Z,13Z,16Z)/16:0) (SMP0015754, PW016626)

Organism: Homo sapiens
Category: Metabolite Pathway / Metabolic

Description
Phosphatidylethanolamines (PE) are a class of phospholipids that incorporate a phosphoric acid headgroup into a diacylglycerol backbone. They are the second most abundant phospholipid in eukaryotic cell membranes, and contrary to phosphatidylcholine, it is concentrated with phosphatidylserine in the cell membrane's inner leaflet. In Homo sapiens, there exist two phosphatidylethanolamine biosynthesis pathways. In the visualization, all enzymes that are dark green in colour are membrane-localized. The first pathway synthesizes phosphatidylethanolamine from ethanolamine via the Kennedy pathway. First, the cytosol-localized enzyme choline/ethanolamine kinase catalyzes the conversion of choline into phosphocholine. Second, choline-phosphate cytidylyltransferase, localized to the endoplasmic reticulum membrane, catalyzes the conversion of phosphocholine to CDP-choline. Last, choline/ethanolaminephosphotransferase catalyzes phosphatidylcholine biosynthesis from CDP-choline. It requires either magnesium or manganese ions as cofactors. Phosphatidylethanolamine is also synthesized from phosphatidylserine at the mitochondrial inner membrane by phosphatidylserine decarboxylase. Phosphatidylserine, itself, is synthesized using a base-exchange reaction with phosphatidylcholine. This reaction is catalyzed by phosphatidylserine synthase which is located in the endoplasmic reticulum membrane.

Reactions and transport
1. Ethanolamine + Adenosine triphosphate => Adenosine diphosphate + Hydrogen Ion + O-Phosphoethanolamine; enzyme: Choline kinase alpha (CHKA); EC 2.7.1.82
2. Cytidine triphosphate + O-Phosphoethanolamine => CDP-Ethanolamine + Pyrophosphate; enzyme: Ethanolamine-phosphate cytidylyltransferase (PCYT2); EC 2.7.7.14
3. CDP-Ethanolamine + DG(22:5(4Z,7Z,10Z,13Z,16Z)/16:0/0:0) => Cytidine monophosphate + PE(22:5(4Z,7Z,10Z,13Z,16Z)/16:0); enzyme: Choline/ethanolaminephosphotransferase 1 (CEPT1)
4. L-Serine + PC(22:5(4Z,7Z,10Z,13Z,16Z)/16:0) => Choline + PS(22:5(4Z,7Z,10Z,13Z,16Z)/16:0); enzyme: Phosphatidylserine synthase 1 (PTDSS1); EC 2.7.8.-
5. PS(22:5(4Z,7Z,10Z,13Z,16Z)/16:0) => PE(22:5(4Z,7Z,10Z,13Z,16Z)/16:0) + Carbon dioxide; enzyme: Phosphatidylserine decarboxylase proenzyme (PISD)

Linked pathways
Phosphatidylcholine Biosynthesis via PC(22:5(4Z,7Z,10Z,13Z,16Z)/16:0)

Proteins
Phosphatidylserine synthase 1 (PTDSS1, P48651); Phosphatidylserine decarboxylase proenzyme (PISD, Q9UG56); Ethanolamine-phosphate cytidylyltransferase (PCYT2, Q99447); Choline/ethanolaminephosphotransferase 1 (CEPT1, Q9Y6K0); Choline kinase alpha (CHKA, P35790)

Metabolites
Adenosine diphosphate; Adenosine triphosphate; CDP-Ethanolamine; Carbon dioxide; Choline; Cytidine monophosphate; Cytidine triphosphate; DG(22:5(4Z,7Z,10Z,13Z,16Z)/16:0/0:0); Ethanolamine; Hydrogen Ion; L-Serine; O-Phosphoethanolamine; PC(22:5(4Z,7Z,10Z,13Z,16Z)/16:0); PE(22:5(4Z,7Z,10Z,13Z,16Z)/16:0); PS(22:5(4Z,7Z,10Z,13Z,16Z)/16:0); Pyrophosphate

References
PMID 22791820, PMID 10893425, PMID 19915674, PMID 1618328, PMID 16554811, PMID 15489334, PMID 9083101, PMID 14702039